Path2Models BMID000000142216: Ubiquinone and other terpenoid-quinone biosynthesis
Organism: Streptomyces davawensis JCM 4913
10 reactions and 12 genes.
The model assigns no subsystems; reactions are grouped by the KEGG pathway of their KEGG reaction, so a group may be only a fragment of its pathway. Arrows are two-way because the pipeline did not curate directions.

1. 4-hydroxy-3-polyprenylbenzoate carboxy-lyase, EC 4.1.1.-
   H(+) + 4-Hydroxy-3-polyprenylbenzoate <-> CO(2) + 2-Polyprenylphenol  (intracellular)
   Genes: BN159_3894 or BN159_3896

2. 3-octaprenyl-4-hydroxybenzoate carboxy-lyase, EC 4.1.1.-
   H(+) + 4-hydroxy-3-octaprenylbenzoate <-> CO(2) + 2-octaprenylphenol  (intracellular)
   Genes: BN159_3894 or BN159_3896

3. 4-Hydroxyphenylpyruvate:oxygen oxidoreductase (hydroxylating,decarboxylating), EC 1.13.11.27
   CO(2) + homogentisate <-> 3-(4-hydroxyphenyl)pyruvate + dioxygen  (intracellular)
   Genes: BN159_1814 or BN159_5362

4. L-tyrosine:2-oxoglutarate aminotransferase, EC 2.6.1.1, 2.6.1.5, 2.6.1.57, 2.6.1.9
   2-oxoglutarate + L-tyrosine zwitterion <-> 3-(4-hydroxyphenyl)pyruvate + L-glutamate  (intracellular)
   Genes: BN159_5869 or BN159_4582 or BN159_6390 or BN159_6660

5. R06859, EC 2.1.1.163
   H(+) + Phylloquinone + S-adenosyl-L-homocysteine <-> S-adenosyl-L-methionine + demethylphylloquinone  (intracellular)
   Genes: BN159_3827

6. S-adenosyl-L-methione:demethylmenaquinone methyltransferase, EC 2.1.1.163
   H(+) + S-adenosyl-L-homocysteine + Menaquinone <-> S-adenosyl-L-methionine + 2-Demethylmenaquinone  (intracellular)
   Genes: BN159_3827

7. R08774, EC 2.1.1.201
   S-adenosyl-L-homocysteine + 2-Polyprenyl-3-methyl-6-methoxy-1,4-benzoquinone <-> S-adenosyl-L-methionine + 2-Polyprenyl-6-methoxy-1,4-benzoquinone  (intracellular)
   Genes: BN159_3827

8. methyltransferase, EC 2.1.1.163, 2.1.1.201
   H(+) + S-adenosyl-L-homocysteine + 2-Octaprenyl-3-methyl-6-methoxy-1,4-benzoquinone <-> S-adenosyl-L-methionine + 6-methoxy-2-octaprenyl-1,4-benzoquinone  (intracellular)
   Genes: BN159_3827

9. Polyisopentenylpyrolinate:4-hydroxybenzoate nonaprenyltransferase, EC 2.5.1.-, 2.5.1.39
   H(+) + diphosphate(3-) + 4-Hydroxy-3-polyprenylbenzoate <-> 4-hydroxybenzoate + all-trans-Polyprenyl diphosphate  (intracellular)
   Genes: BN159_1856 or BN159_2537 or BN159_3895

10. all-trans-octaprenyl-diphosphate:4-hydroxybenzoate 3-octaprenyltransferase, EC 2.5.1.-, 2.5.1.39
   4-hydroxybenzoate + all-trans-Octaprenyl diphosphate <-> diphosphate(3-) + 4-hydroxy-3-octaprenylbenzoate  (intracellular)
   Genes: BN159_1856 or BN159_2537 or BN159_3895

Genes: BN159_3894, BN159_3896, BN159_1814, BN159_5362, BN159_1856, BN159_2537, BN159_3895, BN159_3827, BN159_5869, BN159_4582, BN159_6390, BN159_6660